Fatty acid biosynthesis in Staphylococcus aureus subsp. aureus DSM 20231
Subsystem of 1241616.6 (emmamglass/PATHGENN), a genome-scale metabolic model of Staphylococcus aureus subsp. aureus DSM 20231. It holds 39 reactions and 17 genes.
The model file names no subsystems; reactions are grouped by the subsystem or pathway that their identifiers have in BiGG, VMH, KEGG or MetaCyc, so a group may be only a fragment of its pathway.
Identifiers like sam:MW1643 are KEGG genes, often of other species, which seem to stand in for this genome's matching genes.

- H2CO3 + ATP + Acetyl-CoA → Malonyl-CoA + ADP + Phosphate + H+ in the cytosol. ACCOACr (EC 6.4.1.2), encoded by sam:MW1643 or sau:SA1357 or sax:USA300HOU_1607 or sau:SA1434 or sau:SA1523 or sau:SA1358.
- H+ + Malonyl-CoA + ACP ⇌ Malonyl-acyl-carrierprotein- + CoA in the cytosol. FabD (EC 2.3.1.39, 2.3.1.85, 2.3.1.86), encoded by sac:SACOL1244.
- Butyryl-ACP + Malonyl-acyl-carrierprotein- ⇌ CO2 + 3-Oxohexanoyl-[acp] + ACP in the cytosol. 3-oxo-hexanoyl-[acyl-carrier protein] synthase (EC 2.3.1.179, 2.3.1.180, 2.3.1.41), encoded by sam:MW0866.
- D-3-Hydroxyhexanoyl-[acp] + NADP ⇌ 3-Oxohexanoyl-[acp] + NADPH in the cytosol. 3-Hydroxyhexanoyl-[Acyl-Carrier Protein] Reductase (EC 1.1.1.100, 2.3.1.85, 2.3.1.86), encoded by dte:Dester_1016 or orh:Ornrh_2321 or sac:SACOL1245 or sac:SACOL1299.
- Myristoyl-ACP + Malonyl-acyl-carrierprotein- ⇌ CO2 + 3-oxohexadecanoyl-acp + ACP in the cytosol. 3-oxoacyl-[acyl-carrier-protein] synthase (EC 2.3.1.179, 2.3.1.180, 2.3.1.41), encoded by sam:MW0866.
- R-3-hydroxypalmitoyl-acyl-carrierprotein- + NADP + 2 H+ ⇌ 3-oxohexadecanoyl-acp + NADPH in the cytosol. (3R)-3-Hydroxypalmitoyl-[acyl-carrier-protein]:NADP+ oxidoreductase (EC 1.1.1.100, 2.3.1.85, 2.3.1.86), encoded by dte:Dester_1016 or orh:Ornrh_2321 or sac:SACOL1245 or sac:SACOL1299.
- Octanoyl-ACP + Malonyl-acyl-carrierprotein- ⇌ CO2 + 3-oxodecanoyl-acp + ACP in the cytosol. 3-oxo-decanoyl-[acyl-carrier protein] synthase (EC 2.3.1.179, 2.3.1.180, 2.3.1.41), encoded by sam:MW0866.
- (R)-3-Hydroxydecanoyl-[acyl-carrier protein] + NADP ⇌ 3-oxodecanoyl-acp + NADPH + H+ in the cytosol. (3R)-3-Hydroxydecanoyl-[acyl-carrier-protein]:NADP+ oxidoreductase (EC 1.1.1.100, 2.3.1.85, 2.3.1.86), encoded by dte:Dester_1016 or orh:Ornrh_2321 or sac:SACOL1245 or sac:SACOL1299.
- Dodecanoyl-ACP + Malonyl-acyl-carrierprotein- ⇌ CO2 + 3-oxotetradecanoyl-acp + ACP in the cytosol. Beta-Ketoacyl-Acp Synthetase (EC 2.3.1.179, 2.3.1.180, 2.3.1.41), encoded by sam:MW0866.
- HMA + NADP ⇌ 3-oxotetradecanoyl-acp + NADPH in the cytosol. 3-Oxo-Meristoyl-[Acyl-Carrier Protein] Reductase (EC 1.1.1.100, 2.3.1.85, 2.3.1.86), encoded by dte:Dester_1016 or orh:Ornrh_2321 or sac:SACOL1245 or sac:SACOL1299.
- H+ + Hexanoyl-ACP + Malonyl-acyl-carrierprotein- ⇌ CO2 + 3-oxooctanoyl-acp + ACP in the cytosol. 3-oxo-octanoyl-[acyl-carrier protein] synthase (EC 2.3.1.179, 2.3.1.180, 2.3.1.41), encoded by sam:MW0866.
- (R)-3-Hydroxyoctanoyl-[acyl-carrier protein] + NADP ⇌ 3-oxooctanoyl-acp + NADPH + H+ in the cytosol. (3R)-3-Hydroxyoctanoyl-[acyl-carrier-protein]:NADP+ oxidoreductase (EC 1.1.1.100, 2.3.1.85, 2.3.1.86), encoded by dte:Dester_1016 or orh:Ornrh_2321 or sac:SACOL1245 or sac:SACOL1299.
- Acetyl-ACP + Malonyl-acyl-carrierprotein- ⇌ CO2 + Acetoacetyl-ACP + ACP in the cytosol. Acetoacetyl-[Acyl-Carrier Protein] Synthase (EC 2.3.1.179, 2.3.1.180, 2.3.1.41), encoded by sam:MW0866.
- (R)-3-Hydroxybutanoyl-[acyl-carrier protein] + NADP ⇌ Acetoacetyl-ACP + NADPH in the cytosol. (3R)-3-Hydroxybutanoyl-[acyl-carrier protein]:NADP+ oxidoreductase (EC 1.1.1.100, 2.3.1.85, 2.3.1.86), encoded by dte:Dester_1016 or orh:Ornrh_2321 or sac:SACOL1245 or sac:SACOL1299.
- Decanoyl-ACP + Malonyl-acyl-carrierprotein- ⇌ CO2 + 3-oxododecanoyl-acp + ACP in the cytosol. 3-oxo-dodecanoyl-[acyl-carrier protein] synthase (EC 2.3.1.179, 2.3.1.180, 2.3.1.41), encoded by sam:MW0866.
- D-3-Hydroxydodecanoyl-[acp] + NADP ⇌ 3-oxododecanoyl-acp + NADPH in the cytosol. 3-Oxo-Dodecanoyl-[Acyl-Carrier Protein] Reductase (EC 1.1.1.100, 2.3.1.85, 2.3.1.86), encoded by dte:Dester_1016 or orh:Ornrh_2321 or sac:SACOL1245 or sac:SACOL1299.
- H+ + hexadecanoyl-acp + Malonyl-acyl-carrierprotein- ⇌ 3-Oxostearoyl-[acp] + CO2 + ACP in the cytosol. 3-Oxoacyl-[Acyl-Carrier-Protein] Synthase Homolog (EC 2.3.1.-, 2.3.1.179, 2.3.1.41), encoded by sam:MW0866.
- Palmitate + ATP + CoA → Palmitoyl-CoA + PPi + AMP + H+ in the cytosol. Acyl-Coenzyme A Ligase (EC 6.2.1.3), encoded by bgm:CAL15_20670 or saue:RSAU_000528 or sac:SACOL0214.
- Myristoyl-ACP + NAD ⇌ (2E)-Tetradecenoyl-[acp] + NADH + 2 H+ in the cytosol. C-acyltransferase(decarboxylating, oxoacyl- and enoyl-reducing) (EC 1.3.1.9, 2.3.1.86), encoded by sau:SA0869.
- NADP + Myristoyl-ACP ⇌ NADPH + 2 H+ + (2E)-Tetradecenoyl-[acp] in the cytosol. C-acyltransferase(decarboxylating, oxoacyl- and enoyl-reducing and (EC 1.3.1.10, 2.3.1.85), encoded by sau:SA0869.
- HMA ⇌ H2O + (2E)-Tetradecenoyl-[acp] in the cytosol. Fatty-Acid Synthase (EC 2.3.1.85, 2.3.1.86, 4.2.1.59), encoded by sau:SA1901.
- (R)-3-Hydroxyoctanoyl-[acyl-carrier protein] ⇌ H2O + (2E)-Octenoyl-[acp] in the cytosol. Fatty-Acid Synthase (EC 2.3.1.85, 2.3.1.86, 4.2.1.58), encoded by sau:SA1901.
- (2E)-Octenoyl-[acp] + NADPH + H+ ⇌ Octanoyl-ACP + NADP in the cytosol. Enoyl-[Acyl-Carrier-Protein] Reductase (Nadph) (N-C8:0) (EC 1.3.1.10, 1.3.1.39, 2.3.1.85), encoded by sau:SA0869.
- NAD + Octanoyl-ACP ⇌ NADH + H+ + (2E)-Octenoyl-[acp] in the cytosol. Trans Oct-2-Enoyl-[Acp] Reductase (EC 1.3.1.9, 2.3.1.86), encoded by sau:SA0869.
- D-3-Hydroxyhexanoyl-[acp] ⇌ H2O + (2E)-Hexenoyl-[acp] in the cytosol. Fatty-Acid Synthase (EC 2.3.1.85, 2.3.1.86, 4.2.1.58), encoded by sau:SA1901.
- (2E)-Hexenoyl-[acp] + NADPH + H+ ⇌ Hexanoyl-ACP + NADP in the cytosol. Enoyl-[Acyl-Carrier-Protein] Reductase (Nadph) (N-C6:0) (EC 1.3.1.10, 1.3.1.39, 2.3.1.85), encoded by sau:SA0869.
- NAD + Hexanoyl-ACP ⇌ NADH + H+ + (2E)-Hexenoyl-[acp] in the cytosol. Trans Hex-2-Enoyl-[Acp]-Reductase (EC 1.3.1.9, 2.3.1.86), encoded by sau:SA0869.
- (R)-3-Hydroxydecanoyl-[acyl-carrier protein] ⇌ H2O + H+ + (2E)-Decenoyl-[acp] in the cytosol. Fatty-Acid Synthase (EC 2.3.1.85, 2.3.1.86, 4.2.1.58), encoded by sau:SA1901.
- Decanoyl-ACP + NAD ⇌ (2E)-Decenoyl-[acp] + NADH + 2 H+ in the cytosol. 2enoyl-acp reductase (c10:0) (EC 1.3.1.9, 2.3.1.86), encoded by sau:SA0869.
- NADPH + 2 H+ + (2E)-Decenoyl-[acp] ⇌ NADP + Decanoyl-ACP in the cytosol. Enoyl-[Acyl-Carrier-Protein] Reductase (Nadph) (N-C10:0) (EC 1.3.1.10, 2.3.1.85), encoded by sau:SA0869.
- (R)-3-Hydroxybutanoyl-[acyl-carrier protein] ⇌ H2O + But-2-enoyl-[acyl-carrier protein] in the cytosol. Crotonoyl-[Acyl-Carrier-Protein] Hydratase (EC 4.2.1.58), encoded by sau:SA1901.
- Butyryl-ACP + NAD ⇌ But-2-enoyl-[acyl-carrier protein] + NADH + 2 H+ in the cytosol. 2enoyl-acp reductase (c4:0) (EC 1.3.1.9, 2.3.1.86), encoded by sau:SA0869.
- NADPH + 2 H+ + But-2-enoyl-[acyl-carrier protein] ⇌ NADP + Butyryl-ACP in the cytosol. Enoyl-[Acyl-Carrier-Protein] Reductase (Nadph) (N-C4:0) (EC 1.3.1.10), encoded by sau:SA0869.
- D-3-Hydroxydodecanoyl-[acp] ⇌ H2O + (2E)-Dodecenoyl-[acp] in the cytosol. Fatty-Acid Synthase (EC 2.3.1.85, 2.3.1.86, 4.2.1.58), encoded by sau:SA1901.
- Dodecanoyl-ACP + NAD ⇌ (2E)-Dodecenoyl-[acp] + NADH + 2 H+ in the cytosol. Trans Dodec-2-Enoyl-[Acp] Reductase (EC 1.3.1.9, 2.3.1.86), encoded by sau:SA0869.
- NADPH + 2 H+ + (2E)-Dodecenoyl-[acp] ⇌ NADP + Dodecanoyl-ACP in the cytosol. Enoyl-[Acyl-Carrier-Protein] Reductase (Nadph) (N-C12:0) (EC 1.3.1.10, 1.3.1.39, 2.3.1.85), encoded by sau:SA0869.
- 2 H+ + R-3-hydroxypalmitoyl-acyl-carrierprotein- ⇌ H2O + (2E)-Hexadecenoyl-[acp] in the cytosol. Fatty-Acid Synthase (EC 2.3.1.85, 2.3.1.86, 4.2.1.61), encoded by sau:SA1901.
- (2E)-Hexadecenoyl-[acp] + NADPH + H+ ⇌ hexadecanoyl-acp + NADP in the cytosol. Hexadecanoyl-[Acyl-Carrier Protein:Malonyl-Coa (EC 1.3.1.10, 2.3.1.85), encoded by sau:SA0869.
- NAD + hexadecanoyl-acp ⇌ NADH + H+ + (2E)-Hexadecenoyl-[acp] in the cytosol. 2enoyl-acp reductase (c16:0) (EC 1.3.1.9, 2.3.1.86), encoded by sau:SA0869.

Genes: sam:MW1643, sau:SA1357, sax:USA300HOU_1607, sau:SA1434, sau:SA1523, sau:SA1358, bgm:CAL15_20670, saue:RSAU_000528, sac:SACOL0214, sac:SACOL1244, dte:Dester_1016, orh:Ornrh_2321, sac:SACOL1245, sac:SACOL1299, sau:SA0869, sam:MW0866, sau:SA1901